Pathway: Metabolic pathways - Uloborus diversus (part 3 of 9)
KEGG pathway udv01100
Organism: Uloborus diversus (Eukaryotes > Animals > other Arthropods > Chelicerates)
Genes are placed on KEGG's reference pathway by orthology. The organism may not use every step.
Only part of this genome's gene assignments is listed here.

Glycine cleavage system (module M00621, complete in this genome)
(1) Glycine + Lipoylprotein <=> [Protein]-S8-aminomethyldihydrolipoyllysine + CO2 (R03425, EC 1.4.4.2). Catalysed by glycine cleavage system P protein (glycine dehydrogenase): 129231052.
(2) [Protein]-S8-aminomethyldihydrolipoyllysine + Tetrahydrofolate <=> Dihydrolipoylprotein + 5,10-Methylenetetrahydrofolate + Ammonia (R04125, EC 2.1.2.10). Catalysed by glycine cleavage system T protein (aminomethyltransferase): 129231661.
(3) Dihydrolipoylprotein <=> Lipoylprotein. Dihydrolipoylprotein + NAD+ <=> Lipoylprotein + NADH + H+ (R03815, EC 1.8.1.4). Catalysed by dihydrolipoyl dehydrogenase: 129222681.
(4) From the substrate of step 2: Glycine + Tetrahydrofolate <=> Ammonia + 5,10-Methylenetetrahydrofolate. Glycine + Tetrahydrofolate + NAD+ <=> 5,10-Methylenetetrahydrofolate + Ammonia + CO2 + NADH + H+ (R01221, EC 1.4.1.27). Catalysed by glycine cleavage system P protein (glycine dehydrogenase): 129231052; dihydrolipoyl dehydrogenase: 129222681; glycine cleavage system T protein (aminomethyltransferase): 129231661; glycine cleavage system H protein: ppl (129229887).

Galactose degradation, Leloir pathway, galactose => alpha-D-glucose-1P (module M00632, complete in this genome)
(1) D-Galactose <=> alpha-D-Galactose (R10619, EC 5.1.3.3). Catalysed by aldose 1-epimerase: 129221965.
(2) alpha-D-Galactose <=> alpha-D-Galactose 1-phosphate. ATP + alpha-D-Galactose <=> ADP + alpha-D-Galactose 1-phosphate (R01092, EC 2.7.1.6). Catalysed by galactokinase: 129224572.
(3) alpha-D-Galactose 1-phosphate + UDP-glucose <=> UDP-alpha-D-galactose + D-Glucose 1-phosphate. UDP-glucose + alpha-D-Galactose 1-phosphate <=> D-Glucose 1-phosphate + UDP-alpha-D-galactose (R00955, EC 2.7.7.12). Catalysed by UDPglucose--hexose-1-phosphate uridylyltransferase: Galt (129219970).
(4) UDP-alpha-D-galactose <=> UDP-glucose. UDP-glucose <=> UDP-alpha-D-galactose (R00291, EC 5.1.3.2). Catalysed by UDP-glucose 4-epimerase: 129218330, 129233020.

Fatty acid biosynthesis, initiation (module M00082, complete in this genome)
(1) Acetyl-CoA <=> Malonyl-CoA. ATP + Acetyl-CoA + HCO3- <=> ADP + Orthophosphate + Malonyl-CoA (R00742, EC 6.4.1.2). Catalysed by acetyl-CoA carboxylase / biotin carboxylase 1: 129218194, 129229745.
(2) Malonyl-CoA <=> Malonyl-[acyl-carrier protein]. Malonyl-CoA + Acyl-carrier protein <=> CoA + Malonyl-[acyl-carrier protein] (R01626, EC 2.3.1.39, 2.3.1.85). Catalysed by [acyl-carrier-protein] S-malonyltransferase: beg (129224695); fatty acid synthase, animal type: 129223401, 129223762, 129233957.
(3) From the substrate of step 1: Acetyl-CoA <=> Acetyl-[acyl-carrier protein]. Acetyl-CoA + Acyl-carrier protein <=> CoA + Acetyl-[acyl-carrier protein] (R01624, EC 2.3.1.85). Catalysed by fatty acid synthase, animal type: 129223401, 129223762, 129233957.
(4) Acetyl-[acyl-carrier protein] + Malonyl-[acyl-carrier protein] <=> Acetoacetyl-[acp]. Reaction R04355 (129223401, 129223762, 129233957, 129227510), as in step 1 of module M00083.

Triacylglycerol biosynthesis (module M00089, complete in this genome)
(1) sn-Glycerol 3-phosphate <=> 1-Acyl-sn-glycerol 3-phosphate. sn-Glycerol 3-phosphate + Acyl-CoA <=> 1-Acyl-sn-glycerol 3-phosphate + CoA (R00851, EC 2.3.1.15). Catalysed by glycerol-3-phosphate O-acyltransferase 1/2: 129229249, 129231432; glycerol-3-phosphate O-acyltransferase 3/4: 129228362, 129230975, Gpat4 (129233803).
(2) 1-Acyl-sn-glycerol 3-phosphate <=> Phosphatidate. Phosphatidate + CoA <=> 1-Acyl-sn-glycerol 3-phosphate + Acyl-CoA (R02241, EC 2.3.1.51). Catalysed by lysophosphatidate acyltransferase: 129230322; lysophospholipid acyltransferase 1/2: oys (129217074); lysophosphatidic acid acyltransferase / lysophosphatidylinositol acyltransferase: 129227913; lysophosphatidiate acyltransferase: 129221342.
(3) Phosphatidate <=> 1,2-Diacyl-sn-glycerol. Phosphatidate + H2O <=> 1,2-Diacyl-sn-glycerol + Orthophosphate (R02239, EC 3.1.3.4). Catalysed by phospholipid phosphatase: 129216013, 129216762, 129226455; phosphatidate phosphatase LPIN: Lpin (129219781).
(4) 1,2-Diacyl-sn-glycerol <=> Triacylglycerol. Triacylglycerol + CoA <=> 1,2-Diacyl-sn-glycerol + Acyl-CoA (R02251, EC 2.3.1.20). Catalysed by diacylglycerol O-acyltransferase 1: mdy (129229466).

UDP-GlcNAc biosynthesis, eukaryotes, Fru-6P => UDP-GlcNAc (module M00892, complete in this genome)
(1) D-Fructose 6-phosphate <=> D-Glucosamine 6-phosphate. L-Glutamine + D-Fructose 6-phosphate <=> L-Glutamate + D-Glucosamine 6-phosphate (R00768, EC 2.6.1.16). Catalysed by glutamine---fructose-6-phosphate transaminase (isomerizing): 129217328, 129218426.
(2) D-Glucosamine 6-phosphate <=> N-Acetyl-D-glucosamine 6-phosphate. Acetyl-CoA + D-Glucosamine 6-phosphate <=> CoA + N-Acetyl-D-glucosamine 6-phosphate (R02058, EC 2.3.1.4). Catalysed by glucosamine-phosphate N-acetyltransferase: Gnpnat (129217175).
(3) N-Acetyl-D-glucosamine 6-phosphate <=> N-Acetyl-alpha-D-glucosamine 1-phosphate (R08193, EC 5.4.2.3). Catalysed by phosphoacetylglucosamine mutase: 129229235.
(4) N-Acetyl-alpha-D-glucosamine 1-phosphate <=> UDP-N-acetyl-alpha-D-glucosamine. UTP + N-Acetyl-alpha-D-glucosamine 1-phosphate <=> Diphosphate + UDP-N-acetyl-alpha-D-glucosamine (R00416, EC 2.7.7.23). Catalysed by UDP-N-acetylglucosamine/UDP-N-acetylgalactosamine diphosphorylase: mmy (129232130), 129232166.

Proline metabolism (module M00972, complete in this genome)
(1) L-Ornithine <=> L-Glutamate 5-semialdehyde. L-Ornithine + 2-Oxoglutarate <=> L-Glutamate 5-semialdehyde + L-Glutamate (R00667, EC 2.6.1.13). Catalysed by ornithine--oxo-acid transaminase: Oat (129225949).
(2) L-Glutamate 5-semialdehyde <=> (S)-1-Pyrroline-5-carboxylate. L-Glutamate 5-semialdehyde <=> (S)-1-Pyrroline-5-carboxylate + H2O (R03314). Non-enzymatic.
(3) (S)-1-Pyrroline-5-carboxylate <=> L-Proline. L-Proline + NAD+ <=> (S)-1-Pyrroline-5-carboxylate + NADH + H+ (R01248, EC 1.5.1.2). Catalysed by pyrroline-5-carboxylate reductase: 129216891. Alternatively: L-Proline + NADP+ <=> (S)-1-Pyrroline-5-carboxylate + NADPH + H+ (R01251, EC 1.5.1.2). Catalysed by pyrroline-5-carboxylate reductase: 129216891.
(4) L-Proline <=> (S)-1-Pyrroline-5-carboxylate. L-Proline + Quinone <=> (S)-1-Pyrroline-5-carboxylate + Hydroquinone (R01253, EC 1.5.5.2). Catalysed by proline dehydrogenase: 129219844, 129222764.

Serine biosynthesis, glycerate-3P => serine (module M00020, complete in this genome)
(1) 3-Phospho-D-glycerate <=> 3-Phosphonooxypyruvate. 3-Phospho-D-glycerate + NAD+ <=> 3-Phosphonooxypyruvate + NADH + H+ (R01513, EC 1.1.1.95). Catalysed by D-3-phosphoglycerate dehydrogenase / 2-oxoglutarate reductase: 129227330.
(2) 3-Phosphonooxypyruvate <=> O-Phospho-L-serine. O-Phospho-L-serine + 2-Oxoglutarate <=> 3-Phosphonooxypyruvate + L-Glutamate (R04173, EC 2.6.1.52). Catalysed by phosphoserine aminotransferase: 129218755, 129222057.
(3) O-Phospho-L-serine <=> L-Serine. O-Phospho-L-serine + H2O <=> L-Serine + Orthophosphate (R00582, EC 3.1.3.3). Catalysed by phosphoserine phosphatase: 129221546, 129227015, 129233289.

GABA (gamma-Aminobutyrate) shunt (module M00027, complete in this genome)
(1) L-Glutamate <=> 4-Aminobutanoate. L-Glutamate <=> 4-Aminobutanoate + CO2 (R00261, EC 4.1.1.15). Catalysed by glutamate decarboxylase: Gad1 (129218801).
(2) 4-Aminobutanoate <=> Succinate semialdehyde. 4-Aminobutanoate + 2-Oxoglutarate <=> Succinate semialdehyde + L-Glutamate (R01648, EC 2.6.1.19). Catalysed by 4-aminobutyrate aminotransferase / (S)-3-amino-2-methylpropionate transaminase: Gabat (129225691).
(3) Succinate semialdehyde <=> Succinate. Succinate semialdehyde + NAD+ + H2O <=> Succinate + NADH + H+ (R00713, EC 1.2.1.24). Catalysed by succinate-semialdehyde dehydrogenase: Ssadh (129218698).

Inositol phosphate metabolism, Ins(1,3,4)P3 => phytate (module M00132, complete in this genome)
(1) 1D-myo-Inositol 1,3,4-trisphosphate <=> 1D-myo-Inositol 1,3,4,6-tetrakisphosphate. ATP + 1D-myo-Inositol 1,3,4-trisphosphate <=> ADP + 1D-myo-Inositol 1,3,4,6-tetrakisphosphate (R03429, EC 2.7.1.159). Catalysed by inositol-1,3,4-trisphosphate 5/6-kinase / inositol-tetrakisphosphate 1-kinase: 129232816.
(2) 1D-myo-Inositol 1,3,4,6-tetrakisphosphate <=> 1D-myo-Inositol 1,3,4,5,6-pentakisphosphate. ATP + 1D-myo-Inositol 1,3,4,6-tetrakisphosphate <=> ADP + 1D-myo-Inositol 1,3,4,5,6-pentakisphosphate (R03478, EC 2.7.1.140). Catalysed by inositol-polyphosphate multikinase: Ipk2 (129225508).
(3) 1D-myo-Inositol 1,3,4,5,6-pentakisphosphate <=> Phytic acid. Phytic acid + ADP <=> 1D-myo-Inositol 1,3,4,5,6-pentakisphosphate + ATP (R05202, EC 2.7.1.158). Catalysed by inositol-pentakisphosphate 2-kinase: Ipk1 (129227271).

Glycosaminoglycan biosynthesis, chondroitin sulfate backbone (module M00058, complete in this genome)
(1) (Gal)2 (GlcA)1 (Xyl)1 (Ser)1 <=> (Gal)2 (GalNAc)1 (GlcA)1 (Xyl)1 (Ser)1. UDP-N-acetyl-D-galactosamine + G00157 <=> UDP + G00158 (R05929, EC 2.4.1.174). Catalysed by chondroitin sulfate N-acetylgalactosaminyltransferase 1/2: 129220875, 129224647.
(2) (Gal)2 (GalNAc)1 (GlcA)1 (Xyl)1 (Ser)1 <=> (Gal)2 (GalNAc)1 (GlcA)2 (Xyl)1 (Ser)1. UDP-D-glucuronate + G00158 <=> UDP + G00159 (R05931, EC 2.4.1.226). Catalysed by chondroitin polymerizing factor: Chpf (129231043); chondroitin sulfate synthase: Chsy (129224391).
(3) (Gal)2 (GalNAc)1 (GlcA)2 (Xyl)1 (Ser)1 <=> (Gal)2 (GalNAc)2 (GlcA)2 (Xyl)1 (Ser)1. UDP-N-acetyl-D-galactosamine + G00159 <=> UDP + G00160 (R05932, EC 2.4.1.175). Catalysed by chondroitin polymerizing factor: Chpf; chondroitin sulfate synthase: Chsy.

Glycosaminoglycan biosynthesis, heparan sulfate backbone (module M00059, complete in this genome)
(1) (Gal)2 (GlcA)1 (Xyl)1 (Ser)1 <=> (Gal)2 (GlcA)1 (GlcNAc)1 (Xyl)1 (Ser)1. UDP-N-acetyl-D-glucosamine + G00157 <=> UDP + G00162 (R05930, EC 2.4.1.223). Catalysed by alpha-1,4-N-acetylglucosaminyltransferase EXTL3: botv (129235240).
(2) (Gal)2 (GlcA)1 (GlcNAc)1 (Xyl)1 (Ser)1 <=> (Gal)2 (GlcA)2 (GlcNAc)1 (Xyl)1 (Ser)1. UDP-D-glucuronate + G00162 <=> UDP + G00163 (R05935, EC 2.4.1.225). Catalysed by glucuronyl/N-acetylglucosaminyl transferase EXT1: ttv (129230506); glucuronyl/N-acetylglucosaminyl transferase EXT2: sotv (129231603).
(3) (Gal)2 (GlcA)2 (GlcNAc)1 (Xyl)1 (Ser)1 <=> (Gal)2 (GlcA)2 (GlcNAc)2 (Xyl)1 (Ser)1. UDP-N-acetyl-D-glucosamine + G00163 <=> UDP + G00164 (R05936, EC 2.4.1.224). Catalysed by alpha-1,4-N-acetylglucosaminyltransferase EXTL3: botv.

Proline biosynthesis, glutamate => proline (module M00015, complete in this genome)
(1) L-Glutamate <=> L-Glutamyl 5-phosphate. ATP + L-Glutamate <=> ADP + L-Glutamyl 5-phosphate (R00239, EC 2.7.2.11). Catalysed by delta-1-pyrroline-5-carboxylate synthetase: P5CS (129218090).
(2) L-Glutamyl 5-phosphate <=> L-Glutamate 5-semialdehyde. L-Glutamate 5-semialdehyde + Orthophosphate + NADP+ <=> L-Glutamyl 5-phosphate + NADPH + H+ (R03313, EC 1.2.1.41). Catalysed by delta-1-pyrroline-5-carboxylate synthetase: P5CS.
(3) L-Glutamate 5-semialdehyde <=> (S)-1-Pyrroline-5-carboxylate. L-Glutamate 5-semialdehyde <=> (S)-1-Pyrroline-5-carboxylate + H2O (R03314). Non-enzymatic.
(4) (S)-1-Pyrroline-5-carboxylate <=> L-Proline. Reaction R01251 (129216891), as in step 3 of module M00972.

Acylglycerol degradation (module M00098, complete in this genome)
(1) Triacylglycerol <=> 1,2-Diacyl-sn-glycerol. Triacylglycerol + H2O <=> 1,2-Diacyl-sn-glycerol + Fatty acid (R02250, EC 3.1.1.3). Catalysed by pancreatic triacylglycerol lipase: 129218584, 129218622, 129219216, 129220560, 129220561, 129220562, 129221234; pancreatic lipase-related protein 1: 129217605, 129217607, 129217609, 129220381, 129221437, 129221449; pancreatic lipase-related protein 2: 129218559, 129220558; pancreatic lipase-related protein 3: 129220275; gastric triacylglycerol lipase: 129225596; patatin-like phospholipase domain-containing protein 2: 129222160.
(2) 1,2-Diacyl-sn-glycerol <=> 1-Acylglycerol. 1,2-Diacyl-sn-glycerol + H2O <=> 1-Acylglycerol + Fatty acid (R02687, EC 3.1.1.3). Catalysed by pancreatic triacylglycerol lipase: 129218584, 129218622, 129219216, 129220560, 129220561, 129220562, 129221234; pancreatic lipase-related protein 1: 129217605, 129217607, 129217609, 129220381, 129221437, 129221449; pancreatic lipase-related protein 2: 129218559, 129220558; pancreatic lipase-related protein 3: 129220275; gastric triacylglycerol lipase: 129225596; patatin-like phospholipase domain-containing protein 2: 129222160.
(3) 1-Acylglycerol <=> Glycerol. 1-Acylglycerol + H2O <=> Glycerol + Fatty acid (R01351, EC 3.1.1.23). Catalysed by acylglycerol lipase: 129218384, 129218827; abhydrolase domain-containing protein 16A: 129223390.

Propanoyl-CoA metabolism, propanoyl-CoA => succinyl-CoA (module M00741, complete in this genome)
(1) Propanoyl-CoA <=> (S)-Methylmalonyl-CoA. ATP + Propanoyl-CoA + HCO3- <=> ADP + Orthophosphate + (S)-Methylmalonyl-CoA (R01859, EC 6.4.1.3). Catalysed by propionyl-CoA carboxylase alpha subunit: 129217086; propionyl-CoA carboxylase beta subunit: 129216807, 129217710.
(2) (S)-Methylmalonyl-CoA <=> (R)-Methylmalonyl-CoA. (R)-Methylmalonyl-CoA <=> (S)-Methylmalonyl-CoA (R02765, EC 5.1.99.1). Catalysed by methylmalonyl-CoA/ethylmalonyl-CoA epimerase: 129221914.
(3) (R)-Methylmalonyl-CoA <=> Succinyl-CoA (R00833, EC 5.4.99.2). Catalysed by methylmalonyl-CoA mutase: 129216211.

UDP-Glc biosynthesis, Glc => UDP-Glc (module M00549, complete in this genome)
(1) alpha-D-Glucose <=> alpha-D-Glucose 6-phosphate. Reaction R01786 (129218892, 129219222, 129220873, 129220879, 129231784), as in step 1 of module M00001.
(2) alpha-D-Glucose 6-phosphate <=> D-Glucose 1-phosphate. D-Glucose 1-phosphate <=> alpha-D-Glucose 6-phosphate (R00959, EC 5.4.2.2). Catalysed by phosphoglucomutase: Pgm1 (129232776); phosphoglucomutase / phosphopentomutase: 129221952, 129231873.
(3) D-Glucose 1-phosphate <=> UDP-glucose. UTP + D-Glucose 1-phosphate <=> Diphosphate + UDP-glucose (R00289, EC 2.7.7.9). Catalysed by UTP--glucose-1-phosphate uridylyltransferase: UGP (129220207), 129224124, 129233726.

Phosphatidylcholine (PC) biosynthesis, choline => PC (module M00090, complete in this genome)
(1) Choline <=> Choline phosphate. ATP + Choline <=> ADP + Choline phosphate (R01021, EC 2.7.1.32). Catalysed by choline/ethanolamine kinase: 129234155.
(2) Choline phosphate <=> CDP-choline. CTP + Choline phosphate <=> Diphosphate + CDP-choline (R01890, EC 2.7.7.15). Catalysed by choline-phosphate cytidylyltransferase: 129221131.
(3) CDP-choline <=> Phosphatidylcholine. CDP-choline + 1,2-Diacyl-sn-glycerol <=> CMP + Phosphatidylcholine (R01321, EC 2.7.8.2). Catalysed by choline/ethanolamine phosphotransferase: 129222671, 129230683, 129232369, 129233788.

Phosphatidylethanolamine (PE) biosynthesis, ethanolamine => PE (module M00092, complete in this genome)
(1) Ethanolamine <=> Ethanolamine phosphate. ATP + Ethanolamine <=> ADP + Ethanolamine phosphate (R01468, EC 2.7.1.82). Catalysed by ethanolamine kinase: eas (129233133); choline/ethanolamine kinase: 129234155.
(2) Ethanolamine phosphate <=> CDP-ethanolamine. CTP + Ethanolamine phosphate <=> Diphosphate + CDP-ethanolamine (R02038, EC 2.7.7.14). Catalysed by ethanolamine-phosphate cytidylyltransferase: Pect (129225511).
(3) CDP-ethanolamine <=> Phosphatidylethanolamine. CDP-ethanolamine + 1,2-Diacyl-sn-glycerol <=> CMP + Phosphatidylethanolamine (R02057, EC 2.7.8.1). Catalysed by ethanolaminephosphotransferase: 129218324; choline/ethanolamine phosphotransferase: 129222671, 129230683, 129232369, 129233788.

Glycogen biosynthesis, glucose-1P => glycogen/starch (module M00854, complete in this genome)
(1) D-Glucose 1-phosphate <=> UDP-glucose. Reaction R00289 (UGP, 129224124, 129233726), as in step 3 of module M00549.
(2) UDP-glucose <=> Amylose. UDP-glucose + Amylose <=> UDP + Amylose (R00292, EC 2.4.1.11). Catalysed by glycogen synthase: GlyS (129224697); glycogenin: 129217093, Gyg (129219779).
(3) From the substrate of step 1: D-Glucose 1-phosphate <=> ADP-glucose. Reaction R00948.
(4) ADP-glucose <=> Amylose. Reaction R02421.
(5) Amylose <=> Starch (R02110, EC 2.4.1.18). Catalysed by 1,4-alpha-glucan branching enzyme: AGBE (129230663).

Lipoic acid biosynthesis, animals and bacteria, octanoyl-ACP => dihydrolipoyl-H => dihydrolipoyl-E2 (module M00883, complete in this genome)
(1) Octanoyl-[acp] <=> [Glycine cleavage system H]-N6-octanoyl-L-lysine. Octanoyl-[acp] + Glycine cleavage system H <=> [Glycine cleavage system H]-N6-octanoyl-L-lysine + Acyl-carrier protein (R12428, EC 2.3.1.181). Catalysed by lipoyl(octanoyl) transferase 2: Lipt2 (129215983).
(2) [Glycine cleavage system H]-N6-octanoyl-L-lysine <=> Dihydrolipoylprotein. [Glycine cleavage system H]-N6-octanoyl-L-lysine + [Fe-S] cluster scaffold protein carrying a [4Fe-4S]2+ cluster + 2 S-Adenosyl-L-methionine + 2 Reduced [2Fe-2S] ferredoxin + 8 H+ <=> Dihydrolipoylprotein + [Fe-S] cluster scaffold protein + 2 Hydrogen sulfide + 4 Fe2+ + 2 L-Methionine + 2 5'-Deoxyadenosine + 2 Oxidized [2Fe-2S] ferredoxin (R12424, EC 2.8.1.8). Catalysed by lipoyl synthase: Las (129224670).
(3) Dihydrolipoylprotein <=> Enzyme N6-(dihydrolipoyl)lysine. Dihydrolipoylprotein + Lipoyl-carrier protein E2 <=> Glycine cleavage system H + Enzyme N6-(dihydrolipoyl)lysine (R12432, EC 2.3.1.204). Catalysed by lipoyltransferase 1: Lipt1 (129222110).

Betaine metabolism, animals, betaine => glycine (module M00974, complete in this genome)
(1) Betaine <=> N,N-Dimethylglycine. Betaine + L-Homocysteine <=> N,N-Dimethylglycine + L-Methionine (R02821, EC 2.1.1.5). Catalysed by betaine-homocysteine S-methyltransferase: 129225264.
(2) N,N-Dimethylglycine <=> Sarcosine. N,N-Dimethylglycine + Tetrahydrofolate + Electron-transferring flavoprotein <=> Sarcosine + 5,10-Methylenetetrahydrofolate + Reduced electron-transferring flavoprotein (R01565, EC 1.5.8.4). Catalysed by dimethylglycine dehydrogenase: 129225265.
(3) Sarcosine <=> Glycine. Sarcosine + Tetrahydrofolate + Electron-transferring flavoprotein <=> Glycine + 5,10-Methylenetetrahydrofolate + Reduced electron-transferring flavoprotein (R00611, EC 1.5.8.3). Catalysed by sarcosine dehydrogenase: 129223402.

GPI-anchor remodeling (module M00983, complete in this genome)
(1) C22970 <=> C22971. C22970 + H2O <=> C22971 + Hexadecanoic acid (R13398, EC 3.-.-.-). Catalysed by GPI inositol-deacylase: 129230461.
(2) C22971 <=> C22963. C22971 + H2O <=> C22963 + Ethanolamine phosphate (R13399, EC 3.1.-.-). Catalysed by ethanolamine phosphate phosphodiesterase: PGAP5 (129225969).
(3) C22963 <=> C22964. C22963 + H2O <=> C22964 + Unsaturated fatty acid (R13394, EC 3.1.1.-). Catalysed by post-GPI attachment to proteins factor 3: PGAP3 (129217057).
(4) C22964 <=> C22965. Reaction R13396.

GDP-Man biosynthesis, Man => GDP-Man (module M01015, complete in this genome)
(1) D-Mannose <=> D-Mannose 6-phosphate. ATP + D-Mannose <=> ADP + D-Mannose 6-phosphate (R01326, EC 2.7.1.1). Catalysed by hexokinase: 129218892, 129219222, 129220873, 129220879, 129231784.
(2) D-Mannose 6-phosphate <=> D-Mannose 1-phosphate (R01818, EC 5.4.2.8). Catalysed by phosphomannomutase: 129228280, 129228442.
(3) D-Mannose 1-phosphate <=> GDP-mannose. GTP + D-Mannose 1-phosphate <=> Diphosphate + GDP-mannose (R00885, EC 2.7.7.13). Catalysed by mannose-1-phosphate guanylyltransferase: Gmppa (129218098), Gmppb (129224584).

Polyamine biosynthesis, arginine => ornithine => putrescine (module M00134, complete in this genome)
(1) L-Arginine <=> L-Ornithine. L-Arginine + H2O <=> L-Ornithine + Urea (R00551, EC 3.5.3.1). Catalysed by arginase: 129223988.
(2) L-Ornithine <=> Putrescine. L-Ornithine <=> Putrescine + CO2 (R00670, EC 4.1.1.17). Catalysed by ornithine decarboxylase: 129219740, 129219926, 129221150.

Glutathione biosynthesis, glutamate => glutathione (module M00118, complete in this genome)
(1) L-Glutamate <=> gamma-L-Glutamyl-L-cysteine. ATP + L-Glutamate + L-Cysteine <=> ADP + Orthophosphate + gamma-L-Glutamyl-L-cysteine (R00894, EC 6.3.2.2). Catalysed by glutamate---cysteine ligase catalytic subunit: Gclc (129230109); glutamate---cysteine ligase regulatory subunit: Gclm (129223286).
(2) gamma-L-Glutamyl-L-cysteine <=> Glutathione. ATP + gamma-L-Glutamyl-L-cysteine + Glycine <=> ADP + Orthophosphate + Glutathione (R00497, EC 6.3.2.3). Catalysed by glutathione synthase: 129230592, 129230594.

Sphingosine degradation (module M00100, complete in this genome)
(1) Sphingosine <=> Sphingosine 1-phosphate. Sphingosine + ATP <=> Sphingosine 1-phosphate + ADP (R01926, EC 2.7.1.91). Catalysed by sphingosine kinase: 129230005.
(2) Sphingosine 1-phosphate <=> Ethanolamine phosphate. Sphingosine 1-phosphate <=> Ethanolamine phosphate + Hexadecenal (R06516, EC 4.1.2.27). Catalysed by sphinganine-1-phosphate aldolase: Sply (129228387).

Glycogen degradation, glycogen => glucose-6P (module M00855, complete in this genome)
(1) Starch <=> D-Glucose 1-phosphate. Starch + Orthophosphate <=> Amylose + D-Glucose 1-phosphate (R02111, EC 2.4.1.1). Catalysed by glycogen phosphorylase: 129221418, 129224218, 129231245; glycogen debranching enzyme: 129234249.
(2) D-Glucose 1-phosphate <=> D-Glucose 6-phosphate (R08639, EC 5.4.2.2). Catalysed by phosphoglucomutase: Pgm1.

GDP-L-Fuc biosynthesis, GDP-Man => GDP-L-Fuc (module M01016, complete in this genome)
(1) GDP-mannose <=> GDP-4-dehydro-6-deoxy-D-mannose. GDP-mannose <=> GDP-4-dehydro-6-deoxy-D-mannose + H2O (R00888, EC 4.2.1.47). Catalysed by GDPmannose 4,6-dehydratase: Gmd (129220823).
(2) GDP-4-dehydro-6-deoxy-D-mannose <=> GDP-L-fucose. GDP-L-fucose + NADP+ <=> GDP-4-dehydro-6-deoxy-D-mannose + NADPH + H+ (R05692, EC 1.1.1.271). Catalysed by GDP-L-fucose synthase: Gmer (129229301).

GDP-L-Fuc biosynthesis, L-Fuc => GDP-L-Fuc (module M01001, complete in this genome)
(1) L-Fucose <=> L-Fucose 1-phosphate. ATP + L-Fucose <=> ADP + L-Fucose 1-phosphate (R03161, EC 2.7.1.52). Catalysed by fucokinase: 129220642.
(2) L-Fucose 1-phosphate <=> GDP-L-fucose. GTP + L-Fucose 1-phosphate <=> Diphosphate + GDP-L-fucose (R01951, EC 2.7.7.30). Catalysed by fucose-1-phosphate guanylyltransferase: 129221953.

Lysine degradation, lysine => saccharopine => acetoacetyl-CoA (module M00032, partly present)
(1) L-Lysine <=> N6-(L-1,3-Dicarboxypropyl)-L-lysine. N6-(L-1,3-Dicarboxypropyl)-L-lysine + NADP+ + H2O <=> L-Lysine + 2-Oxoglutarate + NADPH + H+ (R00716, EC 1.5.1.8). Catalysed by alpha-aminoadipic semialdehyde synthase: LKRSDH (129222849).
(2) N6-(L-1,3-Dicarboxypropyl)-L-lysine <=> L-2-Aminoadipate 6-semialdehyde. N6-(L-1,3-Dicarboxypropyl)-L-lysine + NAD+ + H2O <=> L-Glutamate + L-2-Aminoadipate 6-semialdehyde + NADH + H+ (R02313, EC 1.5.1.9). Catalysed by alpha-aminoadipic semialdehyde synthase: LKRSDH.
(3) L-2-Aminoadipate 6-semialdehyde <=> L-2-Aminoadipate. L-2-Aminoadipate 6-semialdehyde + NAD+ + H2O <=> L-2-Aminoadipate + NADH + H+ (R03102, EC 1.2.1.31). Catalysed by aldehyde dehydrogenase family 7 member A1: Aldh7A1 (129223011). Alternatively: L-2-Aminoadipate 6-semialdehyde + NADP+ + H2O <=> L-2-Aminoadipate + NADPH + H+ (R03103, EC 1.2.1.31). Catalysed by aldehyde dehydrogenase family 7 member A1: Aldh7A1.
(4) L-2-Aminoadipate <=> 2-Oxoadipate. Reaction R01939.
(5) 2-Oxoadipate + Enzyme N6-(lipoyl)lysine => [Dihydrolipoyllysine-residue succinyltransferase] S-glutaryldihydrolipoyllysine. 2-Oxoadipate + Enzyme N6-(lipoyl)lysine <=> [Dihydrolipoyllysine-residue succinyltransferase] S-glutaryldihydrolipoyllysine + CO2 (R01940, EC 1.2.4.-). Catalysed by 2-oxoadipate dehydrogenase E1 component: 129221563. Alternatively: 2-Oxoadipate + Thiamin diphosphate <=> 4-Carboxy-1-hydroxybutyryl-ThPP + CO2 (R13166, EC 1.2.4.-). Catalysed by 2-oxoadipate dehydrogenase E1 component: 129221563. Then: 4-Carboxy-1-hydroxybutyryl-ThPP + Enzyme N6-(lipoyl)lysine <=> [Dihydrolipoyllysine-residue succinyltransferase] S-glutaryldihydrolipoyllysine + Thiamin diphosphate (R13167, EC 1.2.4.-). Catalysed by 2-oxoadipate dehydrogenase E1 component: 129221563.
(6) [Dihydrolipoyllysine-residue succinyltransferase] S-glutaryldihydrolipoyllysine => Glutaryl-CoA. Glutaryl-CoA + Enzyme N6-(dihydrolipoyl)lysine <=> CoA + [Dihydrolipoyllysine-residue succinyltransferase] S-glutaryldihydrolipoyllysine (R02571, EC 2.3.1.61). Catalysed by 2-oxoglutarate dehydrogenase E2 component (dihydrolipoamide succinyltransferase): 129220017.
* Alternative to steps 5-6: 2-Oxoadipate <=> Glutaryl-CoA. 2-Oxoadipate + CoA + NAD+ <=> Glutaryl-CoA + CO2 + NADH + H+ (R01933, EC 1.2.1.-). Catalysed by dihydrolipoyl dehydrogenase: 129222681; 2-oxoglutarate dehydrogenase E2 component (dihydrolipoamide succinyltransferase): 129220017; 2-oxoadipate dehydrogenase E1 component: 129221563.
(7) New starting compound: Enzyme N6-(dihydrolipoyl)lysine <=> Enzyme N6-(lipoyl)lysine. Reaction R07618 (129222681), as in step 6 of module M00009.
(8) From the product of step 6: Glutaryl-CoA <=> Crotonoyl-CoA. Glutaryl-CoA + Electron-transferring flavoprotein <=> Crotonoyl-CoA + Reduced electron-transferring flavoprotein + CO2 (R02488, EC 1.3.8.6). Catalysed by glutaryl-CoA dehydrogenase: 129225135.
(9) Crotonoyl-CoA <=> (S)-3-Hydroxybutanoyl-CoA. Reaction R03026 (Echs1, Mtpalpha), as in step 26 of module M00087.
(10) (S)-3-Hydroxybutanoyl-CoA <=> Acetoacetyl-CoA. Reaction R01975 (129220302), as in step 27 of module M00087.

Photorespiration (module M00532, partly present)
(1) D-Ribulose 1,5-bisphosphate <=> 2-Phosphoglycolate + 3-Phospho-D-glycerate. Reaction R03140.
(2) 2-Phosphoglycolate <=> Glycolate. 2-Phosphoglycolate + H2O <=> Glycolate + Orthophosphate (R01334, EC 3.1.3.18). Catalysed by phosphoglycolate phosphatase: 129220386.
(3) Glycolate + Oxygen <=> Glyoxylate + Hydrogen peroxide (R00475, EC 1.1.3.15). Catalysed by (S)-2-hydroxy-acid oxidase: 129225564, 129225809, 129225810, 129225813, 129225814, 129226483, 129226522, 129226529, 129226733, 129234445.
(4) Hydrogen peroxide => Oxygen. 2 Hydrogen peroxide <=> Oxygen + 2 H2O (R00009, EC 1.11.1.6). Catalysed by catalase: 129220617, 129226071, 129226468, 129226772, 129226773, 129231363, 129231374, 129232077, 129234267.
(5) From the product of step 3: Glyoxylate + L-Glutamate <=> 2-Oxoglutarate + Glycine. Glycine + 2-Oxoglutarate <=> Glyoxylate + L-Glutamate (R00372, EC 2.6.1.44). Catalysed by alanine-glyoxylate transaminase / (R)-3-amino-2-methylpropionate-pyruvate transaminase: 129231106, 129231231; alanine-glyoxylate transaminase / serine-glyoxylate transaminase / serine-pyruvate transaminase: Agxt (129218051).
* Alternative to step 5: Glyoxylate <=> Glycine. L-Alanine + Glyoxylate <=> Pyruvate + Glycine (R00369, EC 2.6.1.44). Catalysed by alanine-glyoxylate transaminase / (R)-3-amino-2-methylpropionate-pyruvate transaminase: 129231106, 129231231; alanine-glyoxylate transaminase / serine-glyoxylate transaminase / serine-pyruvate transaminase: Agxt.
(6) Glycine <=> L-Serine. Reaction R00945 (129219462, 129227349, 129232318), as in step 1 of module M00141.
(7) L-Serine + Glyoxylate <=> Hydroxypyruvate + Glycine (R00588, EC 2.6.1.45). Catalysed by alanine-glyoxylate transaminase / serine-glyoxylate transaminase / serine-pyruvate transaminase: Agxt.
(8) Hydroxypyruvate <=> D-Glycerate. D-Glycerate + NAD+ <=> Hydroxypyruvate + NADH + H+ (R01388, EC 1.1.1.81). Catalysed by glyoxylate/hydroxypyruvate reductase: 129217334, 129220076, 129220601, 129220604, 129229577, 129230033, 129230107. Alternatively: D-Glycerate + NADP+ <=> Hydroxypyruvate + NADPH + H+ (R01392, EC 1.1.1.79, 1.1.1.81). Catalysed by glyoxylate/hydroxypyruvate reductase: 129217334, 129220076, 129220601, 129220604, 129229577, 129230033, 129230107.
(9) D-Glycerate <=> 3-Phospho-D-glycerate. Reaction R01514.
(10) From the product of step 7: Glycine <=> Ammonia. Reaction R01221 (129231052, 129222681, 129231661, ppl), as in step 4 of module M00621.

Tetrahydrofolate biosynthesis, GTP => THF (module M00126, partly present)
(1) GTP <=> Formamidopyrimidine nucleoside triphosphate. Reaction R00428 (Pu), as in step 1 of module M00842.
(2) Formamidopyrimidine nucleoside triphosphate <=> 2,5-Diaminopyrimidine nucleoside triphosphate. Reaction R05046 (Pu), as in step 2 of module M00842.
(3) 2,5-Diaminopyrimidine nucleoside triphosphate <=> 2,5-Diamino-6-(5'-triphosphoryl-3',4'-trihydroxy-2'-oxopentyl)-amino-4-oxopyrimidine. Reaction R05048 (Pu), as in step 3 of module M00842.
(4) 2,5-Diamino-6-(5'-triphosphoryl-3',4'-trihydroxy-2'-oxopentyl)-amino-4-oxopyrimidine <=> 7,8-Dihydroneopterin 3'-triphosphate. Reaction R04639 (Pu), as in step 4 of module M00842.
(5) 7,8-Dihydroneopterin 3'-triphosphate <=> Dihydroneopterin phosphate. Reaction R04638.
(6) Dihydroneopterin phosphate <=> 7,8-Dihydroneopterin. Reaction R04621.
* Alternative to steps 5-6: 7,8-Dihydroneopterin 3'-triphosphate <=> 7,8-Dihydroneopterin. 7,8-Dihydroneopterin 3'-triphosphate + 3 H2O <=> 7,8-Dihydroneopterin + 3 Orthophosphate (R04620, EC 3.1.3.1). Catalysed by alkaline phosphatase: 129219939, 129219963, 129220699, 129222470, 129230470, 129230615, 129230616, 129230623.
(7) 7,8-Dihydroneopterin <=> 6-(Hydroxymethyl)-7,8-dihydropterin. Reaction R03504.
(8) 6-(Hydroxymethyl)-7,8-dihydropterin <=> 6-Hydroxymethyl-7,8-dihydropterin diphosphate. Reaction R03503.
(9) From the product of step 7: 6-(Hydroxymethyl)-7,8-dihydropterin <=> Dihydropteroate. Reaction R03066.
(10) From the product of step 8: 6-Hydroxymethyl-7,8-dihydropterin diphosphate <=> Dihydropteroate. Reaction R03067.
(11) Dihydropteroate <=> Dihydrofolate. ATP + Dihydropteroate + L-Glutamate <=> ADP + Orthophosphate + Dihydrofolate (R02237, EC 6.3.2.17). Catalysed by folylpolyglutamate synthase: 129220224.
(12) Dihydrofolate <=> Tetrahydrofolate. Tetrahydrofolate + NAD+ <=> Dihydrofolate + NADH + H+ (R00936, EC 1.5.1.3). Catalysed by dihydrofolate reductase: Dhfr (129232477). Alternatively: Tetrahydrofolate + NADP+ <=> Dihydrofolate + NADPH + H+ (R00939, EC 1.5.1.3). Catalysed by dihydrofolate reductase: Dhfr.

Methionine salvage pathway (module M00034, partly present)
(1) L-Methionine <=> S-Adenosyl-L-methionine. Reaction R00177 (129221521, 129226510, 129231434), as in step 1 of module M00035.
(2) S-Adenosyl-L-methionine <=> S-Adenosylmethioninamine. S-Adenosyl-L-methionine + H+ <=> S-Adenosylmethioninamine + CO2 (R00178, EC 4.1.1.50). Catalysed by S-adenosylmethionine decarboxylase: SamDC (129232610).
(3) S-Adenosylmethioninamine <=> 5'-Methylthioadenosine. S-Adenosylmethioninamine + Putrescine <=> 5'-Methylthioadenosine + Spermidine (R01920, EC 2.5.1.16). Catalysed by spermidine synthase: SpdS (129230603).
(4) 5'-Methylthioadenosine <=> 5-Methylthio-D-ribose. Reaction R01401.
(5) 5-Methylthio-D-ribose <=> S-Methyl-5-thio-D-ribose 1-phosphate. Reaction R04143.
* Alternative to steps 4-5: 5'-Methylthioadenosine <=> S-Methyl-5-thio-D-ribose 1-phosphate. 5'-Methylthioadenosine + Orthophosphate <=> Adenine + S-Methyl-5-thio-D-ribose 1-phosphate (R01402, EC 2.4.2.28). Catalysed by 5'-methylthioadenosine phosphorylase: 129220292.
(6) S-Methyl-5-thio-D-ribose 1-phosphate <=> S-Methyl-5-thio-D-ribulose 1-phosphate (R04420, EC 5.3.1.23). Catalysed by methylthioribose-1-phosphate isomerase: 129228221.
(7) S-Methyl-5-thio-D-ribulose 1-phosphate <=> 2,3-Diketo-5-methylthiopentyl-1-phosphate. S-Methyl-5-thio-D-ribulose 1-phosphate <=> 2,3-Diketo-5-methylthiopentyl-1-phosphate + H2O (R07392, EC 4.2.1.109). Catalysed by methylthioribulose-1-phosphate dehydratase: 129225305.
(8) 2,3-Diketo-5-methylthiopentyl-1-phosphate <=> 2-Hydroxy-3-keto-5-methylthiopentenyl-1-phosphate. Reaction R07393.
(9) 2-Hydroxy-3-keto-5-methylthiopentenyl-1-phosphate <=> 1,2-Dihydroxy-5-(methylthio)pent-1-en-3-one. Reaction R07394.
(10) 1,2-Dihydroxy-5-(methylthio)pent-1-en-3-one <=> 4-Methylthio-2-oxobutanoic acid. 1,2-Dihydroxy-5-(methylthio)pent-1-en-3-one + Oxygen <=> 4-Methylthio-2-oxobutanoic acid + Formate (R07364, EC 1.13.11.54). Catalysed by 1,2-dihydroxy-3-keto-5-methylthiopentene dioxygenase: Adi1 (129218978).
(11) 4-Methylthio-2-oxobutanoic acid <=> L-Methionine. 4-Methylthio-2-oxobutanoic acid + L-Glutamate <=> L-Methionine + 2-Oxoglutarate (R07396, EC 2.6.1.5). Catalysed by tyrosine aminotransferase: 129220189, 129221614.

Leucine degradation, leucine => acetoacetate + acetyl-CoA (module M00036, partly present)
(1) L-Leucine <=> 4-Methyl-2-oxopentanoate. L-Leucine + 2-Oxoglutarate <=> 4-Methyl-2-oxopentanoate + L-Glutamate (R01090, EC 2.6.1.42). Catalysed by branched-chain amino acid aminotransferase: 129216859, 129217091, 129218050.
(2) 4-Methyl-2-oxopentanoate + Enzyme N6-(lipoyl)lysine => [Dihydrolipoyllysine-residue (2-methylpropanoyl)transferase] S-(3-methylbutanoyl)dihydrolipoyllysine. 4-Methyl-2-oxopentanoate + Thiamin diphosphate <=> 3-Methyl-1-hydroxybutyl-ThPP + CO2 (R07601, EC 1.2.4.4). Catalysed by 2-oxoisovalerate dehydrogenase E1 component subunit alpha: 129227512, 129231616; 2-oxoisovalerate dehydrogenase E1 component subunit beta: 129225566, 129225629. Then: 3-Methyl-1-hydroxybutyl-ThPP + Enzyme N6-(lipoyl)lysine <=> [Dihydrolipoyllysine-residue (2-methylpropanoyl)transferase] S-(3-methylbutanoyl)dihydrolipoyllysine + Thiamin diphosphate (R07602, EC 1.2.4.4). Catalysed by 2-oxoisovalerate dehydrogenase E1 component subunit alpha: 129227512, 129231616; 2-oxoisovalerate dehydrogenase E1 component subunit beta: 129225566, 129225629.
(3) [Dihydrolipoyllysine-residue (2-methylpropanoyl)transferase] S-(3-methylbutanoyl)dihydrolipoyllysine <=> 3-Methylbutanoyl-CoA + Enzyme N6-(dihydrolipoyl)lysine. 3-Methylbutanoyl-CoA + Enzyme N6-(dihydrolipoyl)lysine <=> CoA + [Dihydrolipoyllysine-residue (2-methylpropanoyl)transferase] S-(3-methylbutanoyl)dihydrolipoyllysine (R04097, EC 2.3.1.168). Catalysed by 2-oxoisovalerate dehydrogenase E2 component (dihydrolipoyl transacylase): 129223940, 129224152.
(4) Enzyme N6-(dihydrolipoyl)lysine <=> Enzyme N6-(lipoyl)lysine. Reaction R07618 (129222681), as in step 6 of module M00009.
(5) From the product of step 3: 3-Methylbutanoyl-CoA <=> 3-Methylcrotonyl-CoA. 3-Methylbutanoyl-CoA + FAD <=> 3-Methylcrotonyl-CoA + FADH2 (R04095, EC 1.3.8.4, 1.3.8.7). Catalysed by acyl-CoA dehydrogenase: Mcad; isovaleryl-CoA dehydrogenase: 129227386.
(6) 3-Methylcrotonyl-CoA <=> 3-Methylglutaconyl-CoA. ATP + 3-Methylcrotonyl-CoA + HCO3- <=> ADP + Orthophosphate + 3-Methylglutaconyl-CoA (R04138, EC 6.4.1.4). Catalysed by 3-methylcrotonyl-CoA carboxylase alpha subunit: Mccc1 (129229560); 3-methylcrotonyl-CoA carboxylase beta subunit: 129222240, 129227899.
